# Oxidative phosphorylation - Chlamydia psittaci MN
KEGG pathway cpsi00190
Organism: Chlamydia psittaci MN (Prokaryotes > Bacteria > Chlamydiota > Chlamydia)
Genes are placed on KEGG's reference pathway by orthology. The organism may not use every step.
Class: Metabolism > Energy metabolism

## Reactions
* Succinate + Quinone => Fumarate + Hydroquinone. Quinone + Succinate <=> Hydroquinone + Fumarate (R02164, EC 1.3.5.1). Catalysed by succinate dehydrogenase flavoprotein subunit: sdhA (B599_1036); succinate dehydrogenase iron-sulfur subunit: B599_1035; succinate dehydrogenase cytochrome b subunit: B599_1037.

## Other genes on the map
* B599_0720: bacterial Cytochrome Ubiquinol Oxidase family protein [K00425; EC 7.1.1.7]
* cydB (B599_0719): cytochrome d ubiquinol oxidase, subunit II [K00426; EC 7.1.1.7]
* B599_0902: inorganic pyrophosphatase family protein [K01507; EC 3.6.1.1]
* B599_0734: ATP synthase alpha/beta chain, C terminal domain protein [K02117; EC 7.1.2.2, 7.2.2.1]
* atpB (B599_0733): V/A-type H+/Na+-transporting ATPase subunit B [K02118]
* B599_0732: V/A-type H+/Na+-transporting ATPase subunit D [K02120]
* atpE (B599_0736): V/A-type H+/Na+-transporting ATPase subunit E [K02121]
* B599_0731: V/A-type H+/Na+-transporting ATPase subunit I [K02123]
* B599_0730: V/A-type H+/Na+-transporting ATPase subunit K [K02124]
